Published model iNJ661: 1 2 Propanediol Catabolism
Organism: Mycobacterium tuberculosis H37Rv
1 reaction and 1 gene.
The model file names no subsystems; reactions are grouped by the subsystem or pathway that their identifiers have in BiGG, VMH, KEGG or MetaCyc, so a group may be only a fragment of its pathway.

1. methylmalonate-semialdehyde dehydrogenase (propanol) (MMSAD2), EC 1.2.1.87
   CoA + NAD+ + Propanal → H+ + NADH + Propanoyl-CoA  (cytosol)
   Genes: mmsA